Thiamine metabolism in an organism or community that the file does not name
Subsystem of 2015_04_27_model (marichards/methanococcus), a genome-scale metabolic model of an organism or community that the file does not name. It holds 6 reactions and 4 genes.
The model file names no subsystems; reactions are grouped by the subsystem or pathway that their identifiers have in BiGG, VMH, KEGG or MetaCyc, so a group may be only a fragment of its pathway.

1. ATP:4-amino-5-hydroxymethyl-2-methylpyrimidine 5-phosphotransferase, EC 2.7.1.49
   ATP + Toxopyrimidine <=> ADP + 4-Amino-5-phosphomethyl-2-methylpyrimidine  (cytosol)
   Genes: mmp1639

2. ATP:4-amino-2-methyl-5-phosphomethylpyrimidine phosphotransferase, EC 2.7.4.7
   ATP + 4-Amino-5-phosphomethyl-2-methylpyrimidine <=> ADP + 4-Amino-2-methyl-5-diphosphomethylpyrimidine  (cytosol)
   Genes: mmp1639

3. 2-Methyl-4-amino-5-hydroxymethylpyrimidine-diphosphate:4-methyl-5-, EC 2.5.1.3
   H + 4-Amino-2-methyl-5-diphosphomethylpyrimidine + 4-Methyl-5-2-phosphoethyl-thiazole <=> PPi + Thiamine_phosphate  (cytosol)
   Genes: mmp1139

4. ATP:thiamin-phosphate phosphotransferase, EC 2.7.4.16
   ATP + Thiamine_phosphate <=> ADP + TPP  (cytosol)
   Genes: mmp1124

5. ATP:4-methyl-5-(2-hydroxyethyl)-thiazole 2-phosphotransferase, EC 2.7.1.50
   ATP + 4-Methyl-5-2-hydroxyethyl-thiazole <=> ADP + 4-Methyl-5-2-phosphoethyl-thiazole  (cytosol)
   Genes: mmp1138

6. ATP:thiamine phosphotransferase, EC 2.7.1.89
   ATP + Thiamin => ADP + Thiamine_phosphate  (cytosol)

Genes: mmp1639, mmp1139, mmp1124, mmp1138